AGORA2 Enterococcus faecalis TX0102: Pentose and glucuronate interconversions
Organism: Enterococcus faecalis TX0102
16 reactions and 22 genes.

1. arabinose-5-phosphate isomerase, EC 5.3.1.13
   D-ribulose 5-phosphate(2-) <-> D-Arabinose 5-phosphate  (cytosol)
   Genes: HMPREF9504_RS08930
   MetaNetX MNXR300

2. D-Arabinonate hydro-lyase
   D-Arabinonate <-> 2-Dehydro-3-deoxy-D-xylonate + H2O  (cytosol)
   Genes: WP_002355979.1

3. L-arabinitol:NADP oxidoreductase, EC 1.1.1.21
   L-arabinitol + NADP+ <-> L-arabinose + H+ + NADPH  (cytosol)
   Genes: HMPREF9504_RS13475 or HMPREF9504_RS05630
   MetaNetX MNXR757

4. L-arabinose isomerase, EC 5.3.1.4
   L-arabinose <-> L-Ribulose  (cytosol)
   Genes: WP_002356580.1 or HMPREF9504_RS16365
   MetaNetX MNXR5440

5. 2-deoxy-D-gluconate 3-dehydrogenase
   2-Deoxy-D-gluconate + NAD+ <-> 3-Dehydro-2-deoxy-D-gluconate + H+ + NADH  (cytosol)
   Genes: HMPREF9504_RS08935

6. D-Gluconate:NAD+ 5-oxidoreductase
   D-gluconate + NAD+ <-> 5-Dehydro-D-gluconate + H+ + NADH  (cytosol)
   Genes: WP_002355302.1

7. D-Galactono-1,4-lactone hydroxyacylhydrolase
   gamma-D-Galactonolactone + H2O <-> D-Galactonate + H+  (cytosol)
   Genes: WP_002356252.1

8. ATP:D-galacturonate 1-phosphotransferase
   ATP + D-Galacturonate <-> ADP + D-Galacturonate 1-phosphate  (cytosol)
   Genes: WP_002355702.1

9. D-mannonate hydrolyase, EC 4.2.1.8
   D-Mannonate -> 2-Dehydro-3-deoxy-D-gluconate + H2O  (cytosol)
   Genes: WP_002392691.1 or HMPREF9504_RS14550
   MetaNetX MNXR3617

10. 2-dehydro-3-deoxygluconokinase, EC 2.7.1.178, 2.7.1.45
   2-Dehydro-3-deoxy-D-gluconate + ATP -> 2-Dehydro-3-deoxy-D-gluconate 6-phosphate + ADP + H+  (cytosol)
   Genes: HMPREF9504_RS08925 or HMPREF9504_RS08310

11. 2-deoxy-D-gluconate 3-dehydrogenase
   2-Dehydro-3-deoxy-D-gluconate + NAD+ <-> 2,5-Diketo-3-deoxy-D-gluconate + H+ + NADH  (cytosol)
   Genes: HMPREF9504_RS08935

12. L-ribulose-5-phosphate 3-epimerase, EC 5.1.3.22, 5.-.-.-
   L-Ribulose 5-phosphate <-> L-Xylulose 5-phosphate  (cytosol)
   Genes: 749501.3.2200_38.peg
   MetaNetX MNXR5347

13. L-ribulose-phosphate 4-epimerase, EC 5.1.3.4
   L-Ribulose 5-phosphate <-> D-xylulose 5-phosphate(2-)  (cytosol)
   Genes: HMPREF9504_RS05600
   MetaNetX MNXR4588

14. Rhamnulokinase, EC 2.7.1.5
   ATP + L-xylulose <-> ADP + H+ + L-Xylulose 1-phosphate  (cytosol)
   Genes: HMPREF9504_RS08965 or WP_002381192.1
   MetaNetX MNXR73818

15. UDP-glucose 4,6-hydro-lyase (UDP-4-dehydro-6-deoxy-D-glucose-forming)
   UDPglucose <-> H2O + UDP-4-dehydro-6-deoxy-D-glucose  (cytosol)
   Genes: WP_002392691.1 or HMPREF9504_RS14550

16. xylose isomerase, EC 5.3.1.5
   aldehydo-D-xylose <-> D-xylulose  (cytosol)
   Genes: (HMPREF9504_RS05335 or WP_002364888.1) or (WP_002357685.1 or HMPREF9504_RS05770)
   MetaNetX MNXR93714